# Nitrogen cycle - Gloeocapsopsis dulcis
KEGG pathway gdu01310
Organism: Gloeocapsopsis dulcis (Prokaryotes > Bacteria > Cyanobacteriota > Gloeocapsopsis)
Genes are placed on KEGG's reference pathway by orthology. The organism may not use every step.
Class: Pathway map

[Assimilatory nitrate reduction, nitrate => ammonia (module M00531, complete in this genome)]
1) Nitrate => Nitrite. Nitrite + H2O + 2 Oxidized ferredoxin <=> Nitrate + 2 Reduced ferredoxin (R00791, EC 1.7.7.2). Catalysed by ferredoxin-nitrate reductase: P0S91_17340.
2) Nitrite => Ammonia. Ammonia + 2 H2O + 6 Oxidized ferredoxin <=> Nitrite + 6 Reduced ferredoxin + 6 H+ (R00790, EC 1.7.7.1). Catalysed by ferredoxin-nitrite reductase: P0S91_17315.

[Modules complete in this genome]
  Assimilatory nitrate reduction, nitrate => ammonia (M00531)
